Cardiolipin Biosynthesis CL(i-13:0/a-17:0/i-24:0/i-22:0) (SMP0056232, PW057150)

Organism: Homo sapiens
Category: Metabolite Pathway / Disease

Description
Cardiolipin (CL) is an important component of the inner mitochondrial membrane where it constitutes about 20% of the total lipid composition. It is essential for the optimal function of numerous enzymes that are involved in mitochondrial energy metabolism. (Wikipedia) Cardiolipin biosynthesis occurs mainly in the mitochondria, but there also exists an alternative synthesis route for CDP-diacylglycerol that takes place in the endoplasmic reticulum. This second route may supplement this pathway. All membrane-localized enzymes are coloured dark green in the image. First, dihydroxyacetone phosphate (or glycerone phosphate) from glycolysis is used by the cytosolic enzyme glycerol-3-phosphate dehydrogenase [NAD(+)] to synthesize sn-glycerol 3-phosphate. Second, the mitochondrial outer membrane enzyme glycerol-3-phosphate acyltransferase esterifies an acyl-group to the sn-1 position of sn-glycerol 3-phosphate to form 1-acyl-sn-glycerol 3-phosphate (lysophosphatidic acid or LPA). Third, the enzyme 1-acyl-sn-glycerol-3-phosphate acyltransferase converts LPA into phosphatidic acid (PA or 1,2-diacyl-sn-glycerol 3-phosphate) by esterifying an acyl-group to the sn-2 position of the glycerol backbone. PA is then transferred to the inner mitochondrial membrane to continue cardiolipin synthesis. Fourth, magnesium-dependent phosphatidate cytidylyltransferase catalyzes the conversion of PA into CDP-diacylglycerol. Fifth, CDP-diacylglycerol--glycerol-3-phosphate 3-phosphatidyltransferase synthesizes phosphatidylglycerophosphate (PGP). Sixth, phosphatidylglycerophosphatase and protein-tyrosine phosphatase dephosphorylates PGP to form phosphatidylglycerol (PG). Last, cardiolipin synthase catalyzes the synthesis of cardiolipin by transferring a phosphatidyl group from a second CDP-diacylglycerol to PG. It requires a divalent metal cation cofactor. Newly synthesized cardiolipins undergo remodeling, a process carried out by the enzyme tafazzin. A mutated tafazzin gene disrupts this post-synthetic remodeling and causes Barth syndrome (BTHS), an X-linked human disease (PMID: 16973164). BTHS patients seem to lack acyl specificity and consequently, many potential cardiolipin species can exist (PMID: 16226238).

Reactions
1. NADH + Dihydroxyacetone phosphate + Hydrogen Ion => NAD + Glycerol 3-phosphate; catalysed by Glycerol-3-phosphate dehydrogenase [NAD(+)], cytoplasmic (GPD1)
2. Isotridecanoyl-CoA + Glycerol 3-phosphate => Coenzyme A + LPA(i-13:0/0:0); catalysed by Glycerol-3-phosphate acyltransferase 1, mitochondrial (GPAM)
3. Anteisoheptadecanoyl-CoA + LPA(i-13:0/0:0) => Coenzyme A + PA(i-13:0/a-17:0); catalysed by 1-acyl-sn-glycerol-3-phosphate acyltransferase epsilon (AGPAT5)
4. Cytidine triphosphate + PA(i-13:0/a-17:0) => CDP-DG(i-13:0/a-17:0) + Pyrophosphate; catalysed by Phosphatidate cytidylyltransferase 2 (CDS2); EC 2.7.7.41
5. CDP-DG(i-13:0/a-17:0) + Glycerol 3-phosphate => Cytidine monophosphate + PGP(i-13:0/a-17:0); catalysed by CDP-diacylglycerol--glycerol-3-phosphate 3-phosphatidyltransferase, mitochondrial (PGS1); EC 2.7.8.5
6. Water + PGP(i-13:0/a-17:0) => PG(i-13:0/a-17:0) + Phosphate; catalysed by Phosphatidylglycerophosphatase and protein-tyrosine phosphatase 1 (PTPMT1)
7. CDP-DG(i-24:0/i-22:0) + PG(i-13:0/a-17:0) => Cytidine monophosphate + CL(i-13:0/a-17:0/i-24:0/i-22:0); catalysed by Cardiolipin synthase (CRLS1)

Linked pathways
Glycolysis via Dihydroxyacetone phosphate

Proteins
Phosphatidate cytidylyltransferase 2 (CDS2, O95674); Cardiolipin synthase (CRLS1, Q9UJA2); CDP-diacylglycerol--glycerol-3-phosphate 3-phosphatidyltransferase, mitochondrial (PGS1, Q32NB8); Glycerol-3-phosphate acyltransferase 1, mitochondrial (GPAM, Q9HCL2); Glycerol-3-phosphate dehydrogenase [NAD(+)], cytoplasmic (GPD1, P21695); Phosphatidylglycerophosphatase and protein-tyrosine phosphatase 1 (PTPMT1, Q8WUK0); 1-acyl-sn-glycerol-3-phosphate acyltransferase epsilon (AGPAT5, Q9NUQ2)

Metabolites
Anteisoheptadecanoyl-CoA; CDP-DG(i-13:0/a-17:0); CDP-DG(i-24:0/i-22:0); CL(i-13:0/a-17:0/i-24:0/i-22:0); Coenzyme A; Cytidine monophosphate; Cytidine triphosphate; Dihydroxyacetone phosphate; Glycerol 3-phosphate; Hydrogen Ion; Isotridecanoyl-CoA; LPA(i-13:0/0:0); NAD; NADH; PA(i-13:0/a-17:0); PG(i-13:0/a-17:0); PGP(i-13:0/a-17:0); Phosphate; Pyrophosphate; Water

References
PMID 16678169, PMID 21173190, PMID 22409430, PMID 18238778, PMID 16460752, PMID 24549054, PMID 7772607, PMID 14702039, PMID 17974005